One subsystem of Model Exported from COBRA Toolbox (egreen18/LrGG_GEM), a genome-scale metabolic model of an organism or community that the file does not name: 6 reactions and 5 genes.
The model file names no subsystems; reactions are grouped by the subsystem or pathway that their identifiers have in BiGG, VMH, KEGG or MetaCyc, so a group may be only a fragment of its pathway.

1. Murein D,D-endopeptidase (murein4px4p) (periplasm)
   H2O + Two disacharide linked murein units, tetrapeptide corsslinked tetrapeptide (A2pm->D-ala) (middle of chain) -> Two linked disacharide tetrapeptide murein units (uncrosslinked, middle of chain)  (periplasm)

2. Murein lytic transglycosylase (murein4p3p) (periplasm)
   Two linked disacharide tetrapeptide and tripeptide murein units (uncrosslinked, middle of chain) -> N-Acetyl-D-glucosamine(anhydrous)N-Acetylmuramyl-tripeptide + N-Acetyl-D-glucosamine(anhydrous)N-Acetylmuramyl-tetrapeptide  (periplasm)

3. N-Acetyl-D-glucosamine(anhydrous)N-Acetylmuramyl-tripeptide amidase (periplasm)
   H2O + N-Acetyl-D-glucosamine(anhydrous)N-Acetylmuramyl-tripeptide -> L-alanine-D-glutamate-meso-2,6-diaminoheptanedioate + N-Acetyl-D-glucosamine(anhydrous)N-Acetylmuramic acid  (periplasm)

4. Tripeptide (LalaDgluMdap) transport via ABC system (periplasm)
   ATP [cytosol] + H2O [cytosol] + L-alanine-D-glutamate-meso-2,6-diaminoheptanedioate [periplasm] -> ADP [cytosol] + Phosphate [cytosol] + H+ [cytosol] + L-alanine-D-glutamate-meso-2,6-diaminoheptanedioate [cytosol]
   Genes: (COBRAProtein11 and COBRAProtein12 and COBRAProtein14) or (COBRAProtein11 and COBRAProtein14 and COBRAProtein15) or (COBRAProtein12 and COBRAProtein14 and COBRAProtein15) or (COBRAProtein11 and COBRAProtein12 and COBRAProtein14 and COBRAProtein15) or (COBRAProtein11 and COBRAProtein13 and COBRAProtein14 and COBRAProtein15)

5. UDP-N-acetylmuramate:L-alanyl-gamma-D-glutamyl-meso-diaminopimelate ligase
   ATP + L-alanine-D-glutamate-meso-2,6-diaminoheptanedioate + UDP-N-acetylmuramate -> ADP + Phosphate + H+ + UDP-N-acetylmuramoyl-L-alanyl-D-gamma-glutamyl-meso-2,6-diaminopimelate  (cytosol)

6. N-Acetyl-D-glucosamine(anhydrous)N-Acetylmuramyl-tetrapeptide amidase (periplasm)
   H2O + N-Acetyl-D-glucosamine(anhydrous)N-Acetylmuramyl-tetrapeptide -> L-alanine-D-glutamate-meso-2,6-diaminoheptanedioate-D-alanine + N-Acetyl-D-glucosamine(anhydrous)N-Acetylmuramic acid  (periplasm)

Genes: COBRAProtein11, COBRAProtein12, COBRAProtein14, COBRAProtein15, COBRAProtein13

Subsystem: Murein Recycling